EMBL GEMs Prevotella salivae DSM 15606: Pyruvate metabolism
Organism: Prevotella salivae DSM 15606
4 reactions and 5 genes.
The model file names no subsystems; reactions are grouped by the subsystem or pathway that their identifiers have in BiGG, VMH, KEGG or MetaCyc, so a group may be only a fragment of its pathway.

reaction | equation | compartment | EC | gene rule | PMID
Acetate kinase | Acetate + ATP <=> Acetyl phosphate + ADP | cytosol | 2.7.2.15 | WP_007134271.1 or WP_007134666.1 | -
Phosphotransacetylase | Acetyl-CoA + Phosphate <=> Acetyl phosphate + CoA | cytosol | 2.3.1.8 | WP_007134664.1 | -
D-lactate dehydrogenase | D-Lactate + NAD+ <=> H+ + NADH + Pyruvate | cytosol | 1.1.1.28 | - | -
Pyruvate formate lyase | CoA + Pyruvate => Acetyl-CoA + Formate | cytosol | 2.3.1.54 | WP_007135382.1 or (WP_007135382.1 and WP_044078900.1) | -

Genes: WP_007134271.1, WP_007134666.1, WP_007135382.1, WP_044078900.1, WP_007134664.1